Arnold2014_WT_cold_Loopless_tpt1 (HAHerrmann/FluxSamplingCol0Fum2): im-/export
Organism: Arabidopsis thaliana
1 reaction.

Boundary reactions, cytosol, both ways: H+, proton.